EMBL GEMs Coxiella like endosymbiont CRt: Arginine and proline metabolism
Organism: Coxiella like endosymbiont CRt
8 reactions and 8 genes.
The model file names no subsystems; reactions are grouped by the subsystem or pathway that their identifiers have in BiGG, VMH, KEGG or MetaCyc, so a group may be only a fragment of its pathway.

reaction | equation | compartment | EC | gene rule | PMID
Agmatinase | Agmatine + H2O -> Putrescine + Urea | cytosol | 3.5.3.11 | WP_048875078.1 | -
Aminopeptidase (pro-gly) | H2O + L-Prolinylglycine -> Glycine + L-Proline | cytosol | - | WP_048875512.1 | -
Proline dehydrogenase | FAD + L-Proline -> 1-Pyrroline-5-carboxylate + FADH2 + H+ | cytosol | 1.5.99.8 | WP_048875034.1 | -
1-pyrroline-5-carboxylate dehydrogenase | 1-Pyrroline-5-carboxylate + 2 H2O + NAD+ -> L-Glutamate + H+ + NADH | cytosol | 1.5.1.12 | WP_048875034.1 | -
Pyrroline-5-carboxylate reductase | 1-Pyrroline-5-carboxylate + 2 H+ + NADPH -> NADP+ + L-Proline | cytosol | 1.5.1.2 | WP_048875730.1 | -
Carbamoyl-phosphate synthase (glutamine-hydrolysing) | 2 ATP + L-Glutamine + H2O + Bicarbonate -> 2 ADP + Carbamoyl phosphate + L-Glutamate + 2 H+ + Phosphate | cytosol | 6.3.5.5 | WP_048875456.1 or WP_048875810.1 or (WP_048875456.1 and WP_048875810.1) | -
Ornithine cyclodeaminase | Ornithine -> Ammonium + L-Proline | cytosol | 4.3.1.12 | WP_048874856.1 | -
Ornithine Decarboxylase | H+ + Ornithine -> CO2 + Putrescine | cytosol | 4.1.1.17 | WP_048875076.1 | -

Genes: WP_048875078.1, WP_048875512.1, WP_048875456.1, WP_048875810.1, WP_048874856.1, WP_048875076.1, WP_048875034.1, WP_048875730.1